One subsystem of filtered-Reactions.tbl (DriesClose/Validation-PaRMMoSaHN), a genome-scale metabolic model of an organism or community that the file does not name: 21 reactions and 3 genes.

reaction | equation | compartment | EC | gene rule | PMID
ATP:2'-deoxy-5-hydroxymethylcytidine-5'-diphosphate phosphotransferase | ATP + 2'-Deoxy-5-hydroxymethylcytidine-5'-diphosphate <-> ADP + 2'-Deoxy-5-hydroxymethylcytidine-5'-triphosphate | cytosol | 2.7.4.6 | BPNJPA_00845 | -
ATP:UDP phosphotransferase | ATP + UDP <-> ADP + UTP | cytosol | 2.7.4.6 | BPNJPA_00845 | -
Anaerobic Uridine desoxribonucleotide-triphosphate reductase | H+ + Formate + UTP -> CO2 + H2O + dUTP | cytosol | 1.1.98.6 | BPNJPA_09280 | -
ATP:dUDP phosphotransferase | ATP + dUDP <-> ADP + dUTP | cytosol | 2.7.4.6 | BPNJPA_00845 | -
ATP:GDP phosphotransferase | ATP + GDP <-> ADP + GTP | cytosol | 2.7.4.6 | BPNJPA_00845 | -
ATP:nucleoside-diphosphate phosphotransferase | ATP + NDP <-> ADP + NTP | cytosol | 2.7.4.6 | BPNJPA_00845 | -
ATP:CDP phosphotransferase | ATP + CDP <-> ADP + CTP | cytosol | 2.7.4.6 | BPNJPA_00845 | -
Anaerobic Cytosine desoxribonucleotide-triphosphate reductase | H+ + Formate + CTP -> CO2 + H2O + dCTP | cytosol | 1.1.98.6 | BPNJPA_09280 | -
ATP:dCDP phosphotransferase | ATP + dCDP <-> ADP + dCTP | cytosol | 2.7.4.6 | BPNJPA_00845 | -
ATP:IDP phosphotransferase | ATP + IDP <-> ADP + ITP | cytosol | 2.7.4.6 | BPNJPA_00845 | -
ATP:dTDP phosphotransferase | ATP + dTDP <-> ADP + TTP | cytosol | 2.7.4.6 | BPNJPA_00845 | -
ATP:dIDP phosphotransferase | ATP + dIDP <-> ADP + dITP | cytosol | 2.7.4.6 | BPNJPA_00845 | -
Anaerobic Adenosine desoxribonucleotide-triphosphate reductase | H+ + ATP + Formate -> CO2 + H2O + dATP | cytosol | 1.1.98.6 | BPNJPA_09280 | -
ATP:dADP phosphotransferase | ATP + dADP <-> ADP + dATP | cytosol | 2.7.4.6 | BPNJPA_00845 | -
Anaerobic Guanine desoxribonucleotide-triphosphate reductase | H+ + Formate + GTP -> CO2 + H2O + dGTP | cytosol | 1.1.98.6 | BPNJPA_09280 | -
ATP:dGDP phosphotransferase | ATP + dGDP <-> ADP + dGTP | cytosol | 2.7.4.6 | BPNJPA_00845 | -
2'-Deoxyadenosine 5'-diphosphate:oxidized-thioredoxin 2'-oxidoreductase | ADP + trdrd -> H2O + dADP + trdox | cytosol | 1.17.4.1 | BPNJPA_00670 | -
2'-Deoxyribonucleoside diphosphate:oxidized-thioredoxin 2'-oxidoreductase | H2O + trdox + 2'-Deoxyribonucleoside diphosphate <-> trdrd + Ribonucleoside diphosphate | cytosol | 1.17.4.1 | BPNJPA_00670 | -
2'-Deoxyguanosine 5'-diphosphate:oxidized-thioredoxin 2'-oxidoreductase | GDP + trdrd -> H2O + dGDP + trdox | cytosol | 1.17.4.1 | BPNJPA_00670 | -
2'-Deoxyuridine 5'-diphosphate:oxidized-thioredoxin 2'-oxidoreductase | UDP + trdrd -> H2O + dUDP + trdox | cytosol | 1.17.4.1 | BPNJPA_00670 | -
2'-Deoxycytidine diphosphate:oxidized-thioredoxin 2'-oxidoreductase | CDP + trdrd -> H2O + dCDP + trdox | cytosol | 1.17.4.1 | BPNJPA_00670 | -

Subsystem: guanosine deoxyribonucleotides de novo biosynthesis II